A KEGG organism pathway
Organism: Corynebacterium glaucum (Prokaryotes > Bacteria > Actinomycetota > Corynebacterium) (part 5 of 5)
Derived from the reference map by orthology, which does not show that the pathway is active here.

[Further reactions]
- Heme <=> Heme O. Heme + H2O + trans,trans-Farnesyl diphosphate <=> Heme O + Diphosphate (R07411, EC 2.5.1.141). Catalysed by heme o synthase: ctaB (CGLAU_06670).
- Heme O <=> Heme A. Heme O + H2O + 2 Acceptor <=> Heme A + 2 Reduced acceptor (R07412, EC 1.17.99.9). Catalysed by heme a synthase: ctaA (CGLAU_06660).
- Hydroxyproline <=> L-1-Pyrroline-3-hydroxy-5-carboxylate. Hydroxyproline + NAD+ <=> L-1-Pyrroline-3-hydroxy-5-carboxylate + NADH + H+ (R03291, EC 1.5.1.2). Catalysed by pyrroline-5-carboxylate reductase: proC.
- Hydroxyproline <=> L-1-Pyrroline-3-hydroxy-5-carboxylate. Hydroxyproline + NADP+ <=> L-1-Pyrroline-3-hydroxy-5-carboxylate + NADPH + H+ (R03293, EC 1.5.1.2). Catalysed by pyrroline-5-carboxylate reductase: proC.
- alpha-D-Ribose 1-phosphate <=> D-Ribose 5-phosphate (R01057, EC 5.4.2.2). Catalysed by phosphoglucomutase: pgm.
- UMP <=> UTP. UTP + H2O <=> UMP + Diphosphate (R00662, EC 3.6.1.-). Catalysed by nucleoside triphosphate pyrophosphatase: maf.
- UMP <=> Uridine. UMP + H2O <=> Uridine + Orthophosphate (R00963, EC 3.1.3.5). Catalysed by 5'-nucleotidase: yhcR1, yhcR2; 5'-nucleotidase: nagD; 5'-nucleotidase / UDP-sugar diphosphatase: yfkN.
- UMP <=> Uracil. UMP + Diphosphate <=> Uracil + 5-Phospho-alpha-D-ribose 1-diphosphate (R00966, EC 2.4.2.9). Catalysed by uracil phosphoribosyltransferase: upp1 (CGLAU_02595); pyrimidine operon attenuation protein / uracil phosphoribosyltransferase: pyrR (CGLAU_06860).
- Thiamin diphosphate <=> Thiamin monophosphate. Thiamin diphosphate + H2O <=> Thiamin monophosphate + Orthophosphate (R00615, EC 3.6.1.-). Catalysed by ribosome biogenesis GTPase / thiamine phosphate phosphatase: rsgA.
- Thiamin diphosphate <=> Thiamin triphosphate. Thiamin diphosphate + ADP <=> Thiamin triphosphate + AMP (R11319, EC 2.7.4.3). Catalysed by adenylate kinase: adk.
- Inositol 1-phosphate <=> myo-Inositol. Inositol 1-phosphate + H2O <=> myo-Inositol + Orthophosphate (R01185, EC 3.1.3.25). Catalysed by myo-inositol-1(or 4)-monophosphatase: suhB, impA.
- 1-Phosphatidyl-D-myo-inositol <=> Phosphatidyl-myo-inositol monomannoside. GDP-D-mannose + 1-Phosphatidyl-D-myo-inositol <=> GDP + Phosphatidyl-myo-inositol monomannoside (R12038, EC 2.4.1.345). Catalysed by phosphatidyl-myo-inositol alpha-mannosyltransferase: pimA (CGLAU_07065).
- Triacylated phosphatidyl-myo-inositol monomannoside <=> Triacylated phosphatidyl-myo-inositol dimannoside. GDP-D-mannose + Triacylated phosphatidyl-myo-inositol monomannoside <=> GDP + Triacylated phosphatidyl-myo-inositol dimannoside (R12041, EC 2.4.1.346). Catalysed by phosphatidyl-myo-inositol dimannoside synthase: pimB1 (CGLAU_08495).
- Phosphatidyl-myo-inositol monomannoside <=> Phosphatidyl-myo-inositol dimannoside. GDP-D-mannose + Phosphatidyl-myo-inositol monomannoside <=> GDP + Phosphatidyl-myo-inositol dimannoside (R12040, EC 2.4.1.346). Catalysed by phosphatidyl-myo-inositol dimannoside synthase: pimB1.
- 2-Polyprenyl-6-methoxy-1,4-benzoquinone <=> 2-Polyprenyl-3-methyl-6-methoxy-1,4-benzoquinone. 2-Polyprenyl-6-methoxy-1,4-benzoquinone + S-Adenosyl-L-methionine <=> 2-Polyprenyl-3-methyl-6-methoxy-1,4-benzoquinone + S-Adenosyl-L-homocysteine (R08774). Catalysed by demethylmenaquinone methyltransferase / 2-methoxy-6-polyprenyl-1,4-benzoquinol methylase: ubiE1.
- meso-2,6-Diaminoheptanedioate <=> UDP-N-acetylmuramoyl-L-alanyl-gamma-D-glutamyl-meso-2,6-diaminopimelate. ATP + UDP-N-acetylmuramoyl-L-alanyl-D-glutamate + meso-2,6-Diaminoheptanedioate <=> ADP + Orthophosphate + UDP-N-acetylmuramoyl-L-alanyl-gamma-D-glutamyl-meso-2,6-diaminopimelate (R02788, EC 6.3.2.13). Catalysed by UDP-N-acetylmuramoyl-L-alanyl-D-glutamate--2,6-diaminopimelate ligase: murE (CGLAU_08415).
- UDP-N-acetylmuramoyl-L-alanyl-gamma-D-glutamyl-meso-2,6-diaminopimelate <=> UDP-N-acetylmuramoyl-L-alanyl-D-glutamyl-6-carboxy-L-lysyl-D-alanyl-D-alanine. ATP + UDP-N-acetylmuramoyl-L-alanyl-gamma-D-glutamyl-meso-2,6-diaminopimelate + D-Alanyl-D-alanine <=> ADP + Orthophosphate + UDP-N-acetylmuramoyl-L-alanyl-D-glutamyl-6-carboxy-L-lysyl-D-alanyl-D-alanine (R04617, EC 6.3.2.10). Catalysed by UDP-N-acetylmuramoyl-tripeptide--D-alanyl-D-alanine ligase: murF (CGLAU_08410).
- UDP-N-acetylmuramoyl-L-alanyl-D-glutamyl-6-carboxy-L-lysyl-D-alanyl-D-alanine <=> Undecaprenyl-diphospho-N-acetylmuramoyl-L-alanyl-D-glutamyl-meso-2,6-diaminopimeloyl-D-alanyl-D-alanine. UDP-N-acetylmuramoyl-L-alanyl-D-glutamyl-6-carboxy-L-lysyl-D-alanyl-D-alanine + di-trans,poly-cis-Undecaprenyl phosphate <=> UMP + Undecaprenyl-diphospho-N-acetylmuramoyl-L-alanyl-D-glutamyl-meso-2,6-diaminopimeloyl-D-alanyl-D-alanine (R05630, EC 2.7.8.13). Catalysed by phospho-N-acetylmuramoyl-pentapeptide-transferase: mraY (CGLAU_08405).
- Undecaprenyl-diphospho-N-acetylmuramoyl-L-alanyl-D-glutamyl-meso-2,6-diaminopimeloyl-D-alanyl-D-alanine <=> Undecaprenyl-diphospho-N-acetylmuramoyl-(N-acetylglucosamine)-L-alanyl-D-glutamyl-meso-2,6-diaminopimeloyl-D-alanyl-D-alanine. Undecaprenyl-diphospho-N-acetylmuramoyl-L-alanyl-D-glutamyl-meso-2,6-diaminopimeloyl-D-alanyl-D-alanine + UDP-N-acetyl-alpha-D-glucosamine <=> Undecaprenyl-diphospho-N-acetylmuramoyl-(N-acetylglucosamine)-L-alanyl-D-glutamyl-meso-2,6-diaminopimeloyl-D-alanyl-D-alanine + UDP (R05032, EC 2.4.1.227). Catalysed by UDP-N-acetylglucosamine--N-acetylmuramyl-(pentapeptide) pyrophosphoryl-undecaprenol N-acetylglucosamine transferase: murG1 (CGLAU_08390).
- Sucrose <=> D-Glucose + D-Fructose. Sucrose + H2O <=> D-Fructose + D-Glucose (R00801, EC 3.2.1.26). Catalysed by beta-fructofuranosidase: scrB1 (CGLAU_01970), scrB2 (CGLAU_04935).
- O-Succinyl-L-homoserine <=> 2-Oxobutanoate. O-Succinyl-L-homoserine + H2O <=> 2-Oxobutanoate + Succinate + Ammonia (R00999, EC 2.5.1.48). Catalysed by cystathionine gamma-synthase: metB.
- O-Succinyl-L-homoserine <=> L-Homocysteine. O-Succinyl-L-homoserine + Hydrogen sulfide <=> L-Homocysteine + Succinate (R01288, EC 2.5.1.48). Catalysed by cystathionine gamma-synthase: metB.
- 3-Hydroxyanthranilate <=> Cinnavalininate. 2 3-Hydroxyanthranilate + 4 Oxygen <=> Cinnavalininate + 2 Superoxide + 2 Hydrogen peroxide + 2 H+ (R02670, EC 1.11.1.6). Catalysed by catalase: katA (CGLAU_00745).
- Nicotinate D-ribonucleotide <=> Nicotinate. Nicotinate D-ribonucleotide + Diphosphate + ADP + Orthophosphate <=> Nicotinate + 5-Phospho-alpha-D-ribose 1-diphosphate + ATP + H2O + H+ (R01724, EC 6.3.4.21). Catalysed by nicotinate phosphoribosyltransferase: pncB1 (CGLAU_10170).
- Nicotinate <=> Nicotinamide. Nicotinamide + H2O <=> Nicotinate + Ammonia (R01268, EC 3.5.1.19). Catalysed by nicotinamidase/pyrazinamidase: CGLAU_10090.
- Nicotinate D-ribonucleotide <=> Deamino-NAD+. Deamino-NAD+ + H2O <=> AMP + Nicotinate D-ribonucleotide (R03004, EC 3.6.1.22). Catalysed by NAD+ diphosphatase: nudC (CGLAU_02980).
- Nicotinate D-ribonucleotide <=> Nicotinate D-ribonucleoside. Nicotinate D-ribonucleotide + H2O <=> Nicotinate D-ribonucleoside + Orthophosphate (R03346, EC 3.1.3.5). Catalysed by 5'-nucleotidase: yhcR1, yhcR2; 5'-nucleotidase: nagD; 5'-nucleotidase / UDP-sugar diphosphatase: yfkN.
- NAD+ <=> NADP+. ATP + NAD+ <=> ADP + NADP+ (R00104, EC 2.7.1.23). Catalysed by NAD+ kinase: ppnK (CGLAU_06120).
- NAD+ <=> Nicotinamide. NAD+ + Histone N6-acetyl-L-lysine + H2O <=> Nicotinamide + Histone-L-lysine + O-Acetyl-ADP-ribose + H+ (R10633, EC 2.3.1.286). Catalysed by NAD-dependent protein deacetylase/lipoamidase: cobB2 (CGLAU_07770).
- NAD+ <=> Nicotinamide. NAD+ + Protein N6-acetyl-L-lysine + H2O <=> Nicotinamide + Protein lysine + O-Acetyl-ADP-ribose + H+ (R10634, EC 2.3.1.286). Catalysed by NAD-dependent protein deacetylase/lipoamidase: cobB2.
- dGDP <=> dGTP. dGTP + Pyruvate <=> dGDP + Phosphoenolpyruvate (R01858, EC 2.7.1.40). Catalysed by pyruvate kinase: pyk.
- dGDP <=> dGMP. ATP + dGMP <=> ADP + dGDP (R02090, EC 2.7.4.8). Catalysed by guanylate kinase: gmk.
- dCDP <=> dCMP. ATP + dCMP <=> ADP + dCDP (R01665, EC 2.7.4.25). Catalysed by CMP/dCMP kinase: cmk.
- L-Alanine <=> D-Alanine (R00401, EC 5.1.1.1). Catalysed by alanine racemase: alr (CGLAU_02255).
- Indole <=> L-Tryptophan. L-Serine + Indole <=> L-Tryptophan + H2O (R00674, EC 4.2.1.20). Catalysed by tryptophan synthase alpha chain: trpA; tryptophan synthase beta chain: trpB.
- Pyridoxamine phosphate <=> Pyridoxamine. ATP + Pyridoxamine <=> ADP + Pyridoxamine phosphate (R02493, EC 2.7.1.35). Catalysed by pyridoxine kinase: pdxY1, pdxY2.
- O-Phospho-L-serine <=> L-Cysteine. O-Phospho-L-serine + Hydrogen sulfide <=> L-Cysteine + Orthophosphate (R07274, EC 2.5.1.47). Catalysed by cysteine synthase: cysK1.
- dTTP <=> dTMP. dTTP + H2O <=> dTMP + Diphosphate (R11323, EC 3.6.1.-). Catalysed by nucleoside triphosphate pyrophosphatase: maf.
- Thymidine <=> dTMP. dTMP + H2O <=> Thymidine + Orthophosphate (R01569, EC 3.1.3.5). Catalysed by 5'-nucleotidase: yhcR1, yhcR2; 5'-nucleotidase: nagD; 5'-nucleotidase / UDP-sugar diphosphatase: yfkN.
- Coenzyme F420 <=> Coenzyme F420-3. ATP + Coenzyme F420 + L-Glutamate <=> ADP + Coenzyme F420-3 + Orthophosphate (R09401, EC 6.3.2.32). Catalysed by gamma-F420-2:alpha-L-glutamate ligase: rimK (CGLAU_09760).
- 7,8-Diaminononanoate <=> 8-Amino-7-(carboxyamino)nonanoate. 7,8-Diaminononanoate + CO2 <=> 8-Amino-7-(carboxyamino)nonanoate (R12933, EC 6.3.3.3). Catalysed by dethiobiotin synthetase: bioD.
- Biotin <=> Biotinyl-5'-AMP. ATP + Biotin <=> Diphosphate + Biotinyl-5'-AMP (R01074, EC 6.3.4.15). Catalysed by BirA family transcriptional regulator, biotin operon repressor / biotin---[acetyl-CoA-carboxylase] ligase: birA (CGLAU_02725).
- Biotinyl-5'-AMP <=> Holo-[carboxylase]. Biotinyl-5'-AMP + Apo-[carboxylase] <=> AMP + Holo-[carboxylase] (R05145, EC 6.3.4.15). Catalysed by BirA family transcriptional regulator, biotin operon repressor / biotin---[acetyl-CoA-carboxylase] ligase: birA.
- HCO3- <=> CO2. HCO3- + H+ <=> CO2 + H2O (R10092, EC 4.2.1.1). Catalysed by carbonic anhydrase: mtcA2 (CGLAU_10665).
- ADP-glucose <=> alpha-Maltose 1-phosphate. ADP-glucose + D-Glucose 1-phosphate <=> ADP + alpha-Maltose 1-phosphate (R11530, EC 2.4.1.342). Catalysed by alpha-maltose-1-phosphate synthase: glgA (CGLAU_04940).
- alpha-Maltose 1-phosphate <=> Amylose. alpha-Maltose 1-phosphate + Amylose(n) <=> Orthophosphate + Amylose(n+2) (R09994, EC 2.4.99.16). Catalysed by starch synthase (maltosyl-transferring): glgE (CGLAU_05370).
- Starch <=> Dextrin. Starch <=> Dextrin + Maltose (R02112, EC 3.2.1.1, 3.2.1.133). Catalysed by cyclomaltodextrinase / maltogenic alpha-amylase / neopullulanase: nplT (CGLAU_00230); maltose alpha-D-glucosyltransferase / alpha-amylase: treS (CGLAU_09500).
- Cyclomaltodextrin <=> Maltodextrin. Cyclomaltodextrin + H2O <=> Maltodextrin (R03122, EC 3.2.1.54). Catalysed by cyclomaltodextrinase / maltogenic alpha-amylase / neopullulanase: nplT.
- Maltodextrin <=> Maltose. Maltodextrin + H2O <=> Maltose (R11262, EC 3.2.1.1, 3.2.1.133). Catalysed by cyclomaltodextrinase / maltogenic alpha-amylase / neopullulanase: nplT; maltose alpha-D-glucosyltransferase / alpha-amylase: treS.
- Maltose <=> alpha,alpha-Trehalose (R01557, EC 5.4.99.16). Catalysed by maltose alpha-D-glucosyltransferase / alpha-amylase: treS.
- Maltose <=> D-Glucose. Amylose + n D-Glucose <=> n Maltose (R05196, EC 2.4.1.25). Catalysed by 4-alpha-glucanotransferase: malQ.
- Maltose <=> alpha-Maltose 1-phosphate. ATP + Maltose <=> ADP + alpha-Maltose 1-phosphate (R09945, EC 2.7.1.175). Catalysed by maltokinase: mak (CGLAU_09505).
- Tetrahydrobiopterin <=> 7,8-Dihydrobiopterin. Tetrahydrobiopterin + NADP+ <=> 7,8-Dihydrobiopterin + NADPH + H+ (R11765, EC 1.5.1.3). Catalysed by dihydrofolate reductase: folA.
- L-Ornithine <=> L-Proline. L-Ornithine <=> L-Proline + Ammonia (R00671, EC 4.3.1.12). Catalysed by ornithine cyclodeaminase: rapL (CGLAU_07290).
- Propanoate <=> Propanoyl phosphate. ATP + Propanoate <=> ADP + Propanoyl phosphate (R01353, EC 2.7.2.1). Catalysed by acetate kinase: ackA.
- D-Tagatose 6-phosphate <=> D-Tagatose 1,6-bisphosphate. D-Tagatose 6-phosphate + ATP <=> D-Tagatose 1,6-bisphosphate + ADP (R03236, EC 2.7.1.11). Catalysed by ATP-dependent phosphofructokinase / diphosphate-dependent phosphofructokinase: pfkA.
- myo-Inositol 4-phosphate <=> myo-Inositol. myo-Inositol 4-phosphate + H2O <=> myo-Inositol + Orthophosphate (R01186, EC 3.1.3.25). Catalysed by myo-inositol-1(or 4)-monophosphatase: suhB, impA.
- 3,4-Dihydroxymandelaldehyde <=> 3,4-Dihydroxyphenylethyleneglycol. 3,4-Dihydroxyphenylethyleneglycol + NAD+ <=> 3,4-Dihydroxymandelaldehyde + NADH + H+ (R04880, EC 1.1.1.1). Catalysed by alcohol dehydrogenase, propanol-preferring: adh.
- L-Glutamate 5-semialdehyde <=> L-Glutamate. L-Glutamate 5-semialdehyde + NAD+ + H2O <=> L-Glutamate + NADH + H+ (R00245, EC 1.2.1.88). Catalysed by RHH-type transcriptional regulator, proline utilization regulon repressor / proline dehydrogenase / delta 1-pyrroline-5-carboxylate dehydrogenase: putA.
- 3'-Phosphoadenylyl sulfate <=> Adenylyl sulfate. 3'-Phosphoadenylyl sulfate + H2O <=> Adenylyl sulfate + Orthophosphate (R00508, EC 3.1.3.7). Catalysed by 3'(2'), 5'-bisphosphate nucleotidase: cysQ (CGLAU_03630); bifunctional oligoribonuclease and PAP phosphatase NrnA: nrnA (CGLAU_07715).
- UDP-L-arabinose <=> UDP-L-arabinofuranose (R09009, EC 5.4.99.9). Catalysed by UDP-galactopyranose mutase: glf.
- Raffinose <=> Melibiose. Raffinose + H2O <=> Melibiose + D-Fructose (R02410, EC 3.2.1.26). Catalysed by beta-fructofuranosidase: scrB1, scrB2.
- Stachyose <=> D-Gal alpha 1->6D-Gal alpha 1->6D-Glucose. Stachyose + H2O <=> D-Gal alpha 1->6D-Gal alpha 1->6D-Glucose + D-Fructose (R03635, EC 3.2.1.26). Catalysed by beta-fructofuranosidase: scrB1, scrB2.
- sn-Glycerol 3-phosphate <=> Glycerol. sn-Glycerol 3-phosphate + H2O <=> Glycerol + Orthophosphate (R00841, EC 3.1.3.21). Catalysed by glycerol-1-phosphatase: yutF (CGLAU_06110).
- sn-Glycerol 3-phosphate <=> Glycerone phosphate. sn-Glycerol 3-phosphate + NAD+ <=> Glycerone phosphate + NADH + H+ (R00842, EC 1.1.1.94). Catalysed by glycerol-3-phosphate dehydrogenase (NAD(P)+): gpsA (CGLAU_05805).
- sn-Glycerol 3-phosphate <=> Glycerone phosphate. sn-Glycerol 3-phosphate + NADP+ <=> Glycerone phosphate + NADPH + H+ (R00844, EC 1.1.1.94). Catalysed by glycerol-3-phosphate dehydrogenase (NAD(P)+): gpsA.
- sn-Glycerol 3-phosphate <=> Glycerol. ATP + Glycerol <=> ADP + sn-Glycerol 3-phosphate (R00847, EC 2.7.1.30). Catalysed by glycerol kinase: glpK (CGLAU_11520).
- CDP-diacylglycerol <=> Phosphatidylglycerophosphate. CDP-diacylglycerol + sn-Glycerol 3-phosphate <=> CMP + Phosphatidylglycerophosphate (R01801, EC 2.7.8.5). Catalysed by CDP-diacylglycerol---glycerol-3-phosphate 3-phosphatidyltransferase: pgsA2 (CGLAU_07545).
- Cardiolipin <=> Phosphatidylglycerol. 2 Phosphatidylglycerol <=> Cardiolipin + Glycerol (R07390, EC 2.7.8.-). Catalysed by cardiolipin synthase A/B: cls (CGLAU_10960).
- D-Glucose 6-phosphate <=> D-Glucose. ATP + D-Glucose <=> ADP + D-Glucose 6-phosphate (R00299, EC 2.7.1.2). Catalysed by glucokinase: glkA.
- D-Glucose 6-phosphate <=> D-Fructose 6-phosphate (R00771, EC 5.3.1.9). Catalysed by glucose-6-phosphate isomerase: pgi.
- Cys-Gly <=> Glycine + L-Cysteine. Cys-Gly + H2O <=> L-Cysteine + Glycine (R00899, EC 3.4.11.1, 3.4.11.2). Catalysed by leucyl aminopeptidase: pepA (CGLAU_08580); aminopeptidase N: pepN2 (CGLAU_09910).
- R-S-Cysteinylglycine <=> S-Substituted L-cysteine. R-S-Cysteinylglycine + H2O <=> S-Substituted L-cysteine + Glycine (R04951, EC 3.4.11.1, 3.4.11.2). Catalysed by leucyl aminopeptidase: pepA; aminopeptidase N: pepN2.
- Nitroalkane <=> Nitrite. Ethylnitronate + Oxygen + Reduced FMN <=> Acetaldehyde + Nitrite + FMN + H2O (R00025, EC 1.13.12.16). Catalysed by nitronate monooxygenase: CGLAU_04135.
- L-Asparagine <=> L-Aspartate. L-Asparagine + H2O <=> L-Aspartate + Ammonia (R00485, EC 3.5.1.1). Catalysed by L-asparaginase: ansA (CGLAU_08320).
- L-Asparagine <=> L-Aspartate. ATP + L-Aspartate + L-Glutamine + H2O <=> AMP + Diphosphate + L-Asparagine + L-Glutamate (R00578, EC 6.3.5.4). Catalysed by asparagine synthase (glutamine-hydrolysing): asnB (CGLAU_08540).
- ITP <=> IMP. ITP + H2O <=> IMP + Diphosphate (R00720, EC 3.6.1.66). Catalysed by XTP/dITP diphosphohydrolase: CGLAU_10130.
- ITP <=> IDP. ATP + IDP <=> ADP + ITP (R00722, EC 2.7.4.6). Catalysed by nucleoside-diphosphate kinase: ndk.
- Ethanol <=> Acetaldehyde. Ethanol + NAD+ <=> Acetaldehyde + NADH + H+ (R00754, EC 1.1.1.1). Catalysed by alcohol dehydrogenase, propanol-preferring: adh.
- Dolichyl phosphate D-mannose <=> GDP-mannose + Dolichyl phosphate. GDP-mannose + Dolichyl phosphate <=> GDP + Dolichyl phosphate D-mannose (R01009, EC 2.4.1.83). Catalysed by dolichol-phosphate mannosyltransferase: CGLAU_06315.
- D-Ribose <=> D-Ribose 5-phosphate. ATP + D-Ribose <=> ADP + D-Ribose 5-phosphate (R01051, EC 2.7.1.15). Catalysed by ribokinase: rbsK (CGLAU_08825).
- Deoxycytidine <=> dCMP. dCMP + H2O <=> Deoxycytidine + Orthophosphate (R01664, EC 3.1.3.5). Catalysed by 5'-nucleotidase: yhcR1, yhcR2; 5'-nucleotidase: nagD; 5'-nucleotidase / UDP-sugar diphosphatase: yfkN.
- (R)-S-Lactoylglutathione <=> (R)-Lactate. (R)-S-Lactoylglutathione + H2O <=> Glutathione + (R)-Lactate (R01736, EC 3.1.2.6). Catalysed by hydroxyacylglutathione hydrolase: CGLAU_06985.
- O-Acetyl-L-homoserine <=> L-Homoserine. Acetyl-CoA + L-Homoserine <=> CoA + O-Acetyl-L-homoserine (R01776, EC 2.3.1.31). Catalysed by homoserine O-acetyltransferase/O-succinyltransferase: metX.
- O-Acetyl-L-homoserine <=> L-Homocysteine. O-Acetyl-L-homoserine + Thiosulfate + Thioredoxin + H+ <=> L-Homocysteine + Sulfite + Thioredoxin disulfide + Acetate (R02026). Catalysed by cystathionine gamma-synthase: metB.
- Nicotinamide-beta-riboside <=> Nicotinamide D-ribonucleotide. Nicotinamide D-ribonucleotide + H2O <=> Nicotinamide-beta-riboside + Orthophosphate (R02323, EC 3.1.3.5). Catalysed by 5'-nucleotidase: yhcR1, yhcR2; 5'-nucleotidase: nagD; 5'-nucleotidase / UDP-sugar diphosphatase: yfkN.
- Nicotinamide D-ribonucleotide <=> NAD+. NAD+ + H2O <=> AMP + Nicotinamide D-ribonucleotide (R00103, EC 3.6.1.22). Catalysed by NAD+ diphosphatase: nudC.
- Nicotinamide D-ribonucleotide <=> NAD+. ATP + Nicotinamide D-ribonucleotide <=> Diphosphate + NAD+ (R00137, EC 2.7.7.18). Catalysed by nicotinate-nucleotide adenylyltransferase: nadD.
- Nicotinamide D-ribonucleotide <=> Nicotinate D-ribonucleotide. Nicotinamide D-ribonucleotide + H2O <=> Nicotinate D-ribonucleotide + Ammonia (R02322, EC 3.5.1.42). Catalysed by nicotinamide-nucleotide amidase: cinA (CGLAU_07540).
- Deoxyuridine <=> dUMP. dUMP + H2O <=> Deoxyuridine + Orthophosphate (R02102, EC 3.1.3.5). Catalysed by 5'-nucleotidase: yhcR1, yhcR2; 5'-nucleotidase: nagD; 5'-nucleotidase / UDP-sugar diphosphatase: yfkN.
- beta-D-Fructose 6-phosphate <=> alpha-D-Glucose 6-phosphate. alpha-D-Glucose 6-phosphate <=> beta-D-Fructose 6-phosphate (R02740, EC 5.3.1.9). Catalysed by glucose-6-phosphate isomerase: pgi.
- 2-Deoxy-D-ribose 5-phosphate <=> Deoxyribose. 2-Deoxy-D-ribose 5-phosphate + ADP <=> Deoxyribose + ATP (R02750, EC 2.7.1.15). Catalysed by ribokinase: rbsK.
- UDP-N-acetylmuramoyl-L-alanine <=> UDP-N-acetylmuramoyl-L-alanyl-D-glutamate. ATP + UDP-N-acetylmuramoyl-L-alanine + D-Glutamate <=> ADP + Orthophosphate + UDP-N-acetylmuramoyl-L-alanyl-D-glutamate (R02783, EC 6.3.2.9). Catalysed by UDP-N-acetylmuramoylalanine--D-glutamate ligase: murD (CGLAU_08400).
- UDP-N-acetylmuramoyl-L-alanyl-gamma-D-glutamyl-L-lysine <=> UDPMurNAc(oyl-L-Ala-D-gamma-Glu-L-Lys-D-Ala-D-Ala). ATP + UDP-N-acetylmuramoyl-L-alanyl-gamma-D-glutamyl-L-lysine + D-Alanyl-D-alanine <=> ADP + Orthophosphate + UDPMurNAc(oyl-L-Ala-D-gamma-Glu-L-Lys-D-Ala-D-Ala) (R04573, EC 6.3.2.10). Catalysed by UDP-N-acetylmuramoyl-tripeptide--D-alanyl-D-alanine ligase: murF.
- UDPMurNAc(oyl-L-Ala-D-gamma-Glu-L-Lys-D-Ala-D-Ala) <=> MurAc(oyl-L-Ala-D-gamma-Glu-L-Lys-D-Ala-D-Ala)-diphospho-undecaprenol. UDPMurNAc(oyl-L-Ala-D-gamma-Glu-L-Lys-D-Ala-D-Ala) + di-trans,poly-cis-Undecaprenyl phosphate <=> UMP + MurAc(oyl-L-Ala-D-gamma-Glu-L-Lys-D-Ala-D-Ala)-diphospho-undecaprenol (R05629, EC 2.7.8.13). Catalysed by phospho-N-acetylmuramoyl-pentapeptide-transferase: mraY.
- MurAc(oyl-L-Ala-D-gamma-Glu-L-Lys-D-Ala-D-Ala)-diphospho-undecaprenol <=> Undecaprenyl-diphospho-N-acetylmuramoyl-(N-acetylglucosamine)-L-alanyl-gamma-D-glutamyl-L-lysyl-D-alanyl-D-alanine. MurAc(oyl-L-Ala-D-gamma-Glu-L-Lys-D-Ala-D-Ala)-diphospho-undecaprenol + UDP-N-acetyl-alpha-D-glucosamine <=> Undecaprenyl-diphospho-N-acetylmuramoyl-(N-acetylglucosamine)-L-alanyl-gamma-D-glutamyl-L-lysyl-D-alanyl-D-alanine + UDP (R05662, EC 2.4.1.227). Catalysed by UDP-N-acetylglucosamine--N-acetylmuramyl-(pentapeptide) pyrophosphoryl-undecaprenol N-acetylglucosamine transferase: murG1.
- Undecaprenyl-diphospho-N-acetylmuramoyl-(N-acetylglucosamine)-L-alanyl-gamma-D-glutamyl-L-lysyl-D-alanyl-D-alanine <=> Undecaprenyl-diphospho-N-acetylmuramoyl-(N-acetylglucosamine)-L-alanyl-D-isoglutaminyl-L-lysyl-D-alanyl-D-alanine. ATP + Undecaprenyl-diphospho-N-acetylmuramoyl-(N-acetylglucosamine)-L-alanyl-gamma-D-glutamyl-L-lysyl-D-alanyl-D-alanine + Ammonia <=> ADP + Orthophosphate + Undecaprenyl-diphospho-N-acetylmuramoyl-(N-acetylglucosamine)-L-alanyl-D-isoglutaminyl-L-lysyl-D-alanyl-D-alanine (R05030, EC 6.3.5.13). Catalysed by lipid II isoglutaminyl synthase (glutamine-hydrolysing): CGLAU_00670; lipid II isoglutaminyl synthase (glutamine-hydrolysing): CGLAU_00675.
- XTP <=> Xanthosine 5'-phosphate. XTP + H2O <=> Xanthosine 5'-phosphate + Diphosphate (R02720, EC 3.6.1.66). Catalysed by XTP/dITP diphosphohydrolase: CGLAU_10130.
- Pantetheine <=> Pantetheine 4'-phosphate. ATP + Pantetheine <=> ADP + Pantetheine 4'-phosphate (R02971, EC 2.7.1.33). Catalysed by type I pantothenate kinase: coaA.
- 3-Mercaptolactate <=> Mercaptopyruvate. 3-Mercaptolactate + NAD+ <=> Mercaptopyruvate + NADH + H+ (R03104, EC 1.1.1.27). Catalysed by L-lactate dehydrogenase: ldh1.
- UDP-N-acetylmuramoyl-L-alanine <=> UDP-N-acetylmuramate. ATP + UDP-N-acetylmuramate + L-Alanine <=> ADP + Orthophosphate + UDP-N-acetylmuramoyl-L-alanine (R03193, EC 6.3.2.8). Catalysed by UDP-N-acetylmuramate--alanine ligase: murC (CGLAU_08385).
- O-Acetyl-L-homoserine <=> L-Cystathionine. O-Acetyl-L-homoserine + L-Cysteine <=> L-Cystathionine + Acetate (R03217, EC 2.5.1.48). Catalysed by cystathionine gamma-synthase: metB.
- Carbamate <=> Carbamoyl phosphate. ATP + Carbamate <=> ADP + Carbamoyl phosphate (R01395, EC 6.3.5.5). Catalysed by carbamoyl-phosphate synthase large subunit: carB.
- D-Allose 6-phosphate <=> D-Allulose 6-phosphate (R09030, EC 5.3.1.6). Catalysed by ribose 5-phosphate isomerase B: rpiB.
- L-Selenocysteine <=> L-Alanine + Hydrogen selenide. L-Selenocysteine + Reduced acceptor <=> Hydrogen selenide + L-Alanine + Acceptor (R03599, EC 4.4.1.16). Catalysed by cysteine desulfurase / selenocysteine lyase: csd (CGLAU_06620).
- Glutaminyl-tRNA <=> L-Glutamyl-tRNA(Gln). Glutaminyl-tRNA + L-Glutamate + Orthophosphate + ADP <=> L-Glutamyl-tRNA(Gln) + L-Glutamine + ATP + H2O (R03905, EC 6.3.5.7). Catalysed by aspartyl-tRNA(Asn)/glutamyl-tRNA(Gln) amidotransferase subunit A: gatA (CGLAU_05525); aspartyl-tRNA(Asn)/glutamyl-tRNA(Gln) amidotransferase subunit B: gatB (CGLAU_05595); aspartyl-tRNA(Asn)/glutamyl-tRNA(Gln) amidotransferase subunit C: gatC (CGLAU_05520).
- L-Selenocysteine <=> L-Selenocystathionine. O-Phosphorylhomoserine + L-Selenocysteine <=> L-Selenocystathionine + Orthophosphate (R04944, EC 2.5.1.48). Catalysed by cystathionine gamma-synthase: metB.
- L-Selenocystathionine <=> Selenohomocysteine. L-Selenocystathionine + H2O <=> Selenohomocysteine + Ammonia + Pyruvate (R04941, EC 4.4.1.13). Catalysed by cysteine-S-conjugate beta-lyase: patB1, patB2.
- Selenohomocysteine <=> L-Selenomethionine. Selenohomocysteine + 5-Methyltetrahydropteroyltri-L-glutamate <=> L-Selenomethionine + Tetrahydropteroyltri-L-glutamate (R09365, EC 2.1.1.14). Catalysed by 5-methyltetrahydropteroyltriglutamate--homocysteine methyltransferase: metE.
- L-Selenomethionine <=> Selenomethionyl-tRNA(Met). ATP + L-Selenomethionine + tRNA(Met) <=> AMP + Diphosphate + Selenomethionyl-tRNA(Met) (R04773, EC 6.1.1.10). Catalysed by methionyl-tRNA synthetase: metG (CGLAU_03910).
- L-Selenocysteine <=> L-Selenocystathionine. O-Succinyl-L-homoserine + L-Selenocysteine <=> L-Selenocystathionine + Succinate (R04946, EC 2.5.1.48). Catalysed by cystathionine gamma-synthase: metB.
- trans-3-Chloroallyl aldehyde <=> trans-3-Chloro-2-propene-1-ol. trans-3-Chloro-2-propene-1-ol + NAD+ <=> trans-3-Chloroallyl aldehyde + NADH + H+ (R05233, EC 1.1.1.1). Catalysed by alcohol dehydrogenase, propanol-preferring: adh.
- cis-3-Chloroallyl aldehyde <=> cis-3-Chloro-2-propene-1-ol. cis-3-Chloro-2-propene-1-ol + NAD+ <=> cis-3-Chloroallyl aldehyde + NADH + H+ (R05234, EC 1.1.1.1). Catalysed by alcohol dehydrogenase, propanol-preferring: adh.
- 1-(1-Alkenyl)-sn-glycero-3-phosphoethanolamine <=> 1-(1-Alkenyl)-sn-glycero-3-phosphate. 1-(1-Alkenyl)-sn-glycero-3-phosphoethanolamine + H2O <=> 1-(1-Alkenyl)-sn-glycero-3-phosphate + Ethanolamine (R07388, EC 3.1.4.39). Catalysed by lysophospholipase D: CGLAU_08965.
- (S)-2-Aminobutanoate <=> 2-Oxobutanoate. (S)-2-Aminobutanoate + 2-Oxoglutarate <=> 2-Oxobutanoate + L-Glutamate (R10991, EC 2.6.1.42). Catalysed by branched-chain amino acid aminotransferase: ilvE.

[Other genes on the map]
- atpB (CGLAU_05300): ATP synthase subunit a [K02108]
- atpF (CGLAU_05310): ATP synthase subunit b [K02109]
- atpE (CGLAU_05305): ATP synthase subunit c [K02110]
- atpA (CGLAU_05320): ATP synthase subunit alpha [K02111; EC 7.1.2.2, 7.2.2.1]
- atpD (CGLAU_05330): ATP synthase subunit beta [K02112; EC 7.1.2.2, 7.2.2.1]
- atpH (CGLAU_05315): ATP synthase subunit delta [K02113]
- atpC (CGLAU_05335): ATP synthase epsilon chain [K02114]
- atpG (CGLAU_05325): ATP synthase gamma chain [K02115]
- ctaD (CGLAU_10190): Cytochrome c oxidase subunit 1 [K02274; EC 7.1.1.9]
- ctaC (CGLAU_08535): Cytochrome c oxidase subunit 2 precursor [K02275; EC 7.1.1.9]
- ctaE (CGLAU_08525): Cytochrome c oxidase subunit 3 [K02276; EC 7.1.1.9]
- nagB (CGLAU_07355): Glucosamine-6-phosphate deaminase [K02564; EC 3.5.99.6]
- pbpB (CGLAU_08420): Penicillin-binding protein PbpB [K03587; EC 3.4.16.4]
- CGLAU_06295: NADH dehydrogenase-like protein [K03885; EC 1.6.5.9]
- qcrC (CGLAU_08520): Menaquinol-cytochrome c reductase cytochrome c subunit [K03889; EC 7.1.1.8]
- aioB (CGLAU_08515): Arsenite oxidase subunit AioB precursor [K03890; EC 7.1.1.8]
- qcrB (CGLAU_08510): Menaquinol-cytochrome c reductase cytochrome b subunit [K03891; EC 7.1.1.8]
- pbpA (CGLAU_00155): Penicillin-binding protein A [K05364]
- dacB (CGLAU_02550): D-alanyl-D-alanine carboxypeptidase DacB precursor [K07258; EC 3.4.16.4]
- dac (CGLAU_10790): D-alanyl-D-alanine carboxypeptidase precursor [K07259; EC 3.4.16.4, 3.4.21.-]
- aftA (CGLAU_00435): Arabinofuranosyltransferase AftA [K13686; EC 2.4.2.46]
- CGLAU_11470: hypothetical protein [K13687; EC 2.4.2.-]
- ctaF (CGLAU_08530): Cytochrome c oxidase polypeptide 4 [K27109; EC 7.1.1.9]
- lytR (CGLAU_02790): cell wall biosynthesis protein [K27775]

Name of this pathway: Metabolic pathways - Corynebacterium glaucum
KEGG pathway cgv01100

[Modules complete in this genome]
- Valine/isoleucine biosynthesis, pyruvate => valine / 2-oxobutanoate => isoleucine (M00019)
- Serine biosynthesis, glycerate-3P => serine (M00020)
- Cysteine biosynthesis, serine => cysteine (M00021)
- Tryptophan biosynthesis, chorismate => tryptophan (M00023)
- Tetrahydrofolate biosynthesis, GTP => THF (M00126)
- C10-C20 isoprenoid biosynthesis, bacteria (M00364)
- C10-C20 isoprenoid biosynthesis, archaea (M00365)
- Histidine biosynthesis, PRPP => histidine (M00026)
- Ornithine biosynthesis, glutamate => ornithine (M00028)
- De novo purine biosynthesis, PRPP + glutamine => IMP (M00048)
- Adenine ribonucleotide biosynthesis, IMP => ADP,ATP (M00049)
- Guanine ribonucleotide biosynthesis, IMP => GDP,GTP (M00050)
- Deoxyribonucleotide biosynthesis, ADP/GDP/CDP/UDP => dATP/dGTP/dCTP/dUTP (M00053)
- beta-Oxidation, acyl-CoA synthesis (M00086)
- C1-unit interconversion, prokaryotes (M00140)
- Histidine degradation, histidine => N-formiminoglutamate => glutamate (M00045)
- Citrate cycle, first carbon oxidation, oxaloacetate => 2-oxoglutarate (M00010)
- Citrate cycle, second carbon oxidation, 2-oxoglutarate => oxaloacetate (M00011)
- Glycolysis, core module involving three-carbon compounds (M00002)
- Gluconeogenesis, oxaloacetate => fructose-6P (M00003)
- Pentose phosphate pathway (Pentose phosphate cycle) (M00004)
- PRPP biosynthesis, ribose-5P => PRPP (M00005)
- Pentose phosphate pathway, oxidative phase, glucose-6P => ribulose-5P (M00006)
- Glycolysis (Embden-Meyerhof pathway), glucose => pyruvate (M00001)
- Pentose phosphate pathway, non-oxidative phase, fructose-6P => ribose-5P (M00007)
- Citrate cycle (TCA cycle, Krebs cycle) (M00009)
- Proline biosynthesis, glutamate => proline (M00015)
- Lysine biosynthesis, succinyl-DAP pathway, aspartate => lysine (M00016)
- Methionine biosynthesis, aspartate => homoserine => methionine (M00017)
- Threonine biosynthesis, aspartate => homoserine => threonine (M00018)
- Coenzyme A biosynthesis, pantothenate => CoA (M00120)
- C5 isoprenoid biosynthesis, non-mevalonate pathway (M00096)
- Cytochrome bc1 complex respiratory unit (M00151)
- Cytochrome c oxidase, prokaryotes (M00155)
- UDP-Glc biosynthesis, Glc => UDP-Glc (M00549)
- Glycine cleavage system (M00621)
- Isoleucine biosynthesis, threonine => 2-oxobutanoate => isoleucine (M00570)
- F-type ATPase, prokaryotes and chloroplasts (M00157)
- Phosphate acetyltransferase-acetate kinase pathway, acetyl-CoA => acetate (M00579)
- Leucine biosynthesis, 2-oxoisovalerate => 2-oxoisocaproate (M00432)
- Fatty acid biosynthesis, elongation (M00083)
- Pyruvate oxidation, pyruvate => acetyl-CoA (M00307)
- Arginine biosynthesis, ornithine => arginine (M00844)
- dTDP-L-Rha biosynthesis, Glc-1P => dTDP-L-Rha (M00793)
- Lipoic acid biosynthesis, plants and bacteria, octanoyl-ACP => dihydrolipoyl-E2/H (M00881)
- Pyrimidine deoxyribonucleotide biosynthesis, UDP => dTTP (M00938)
- Proline degradation, proline => glutamate (M00970)
- Heme biosynthesis, bacteria, glutamyl-tRNA => coproporphyrin III => heme (M00926)
- UDP-GlcNAc biosynthesis, prokaryotes, Fru-6P => UDP-GlcNAc (M00909)
- UDP-MurNAc biosynthesis, Fru-6P => UDP-MurNAc (M00995)
- Galactofuranan biosynthesis, decaprenyl phosphate + UDP-GlcNAc (+ dTDP-Rha/UDP-Galf) => GL-5 (M00888)
- UDP-ManNAcA biosynthesis, UDP-GlcNAc => UDP-ManNAcA (M01014)
- Mycolic acid biosynthesis, meromycolic acid + alpha-carboxyacyl-CoA + trehalose => TMM => TDM/mAGP/GMM (M00887)
- UDP-Galf biosynthesis, UDP-Glc => UDP-Galf (M01004)
- Methylcitrate cycle (M00982)
- GDP-Man biosynthesis, Fru-6P => GDP-Man (M01000)

[Related pathways]
- Glycolysis / Gluconeogenesis; Citrate cycle (TCA cycle); Pentose phosphate pathway; Pentose and glucuronate interconversions; Fructose and mannose metabolism; Galactose metabolism; Ascorbate and aldarate metabolism; Fatty acid biosynthesis; Fatty acid degradation; Mycolic acid biosynthesis; Ubiquinone and other terpenoid-quinone biosynthesis; Oxidative phosphorylation; Arginine biosynthesis; Purine metabolism; Pyrimidine metabolism; Alanine, aspartate and glutamate metabolism; Glycine, serine and threonine metabolism; Monobactam biosynthesis; Cysteine and methionine metabolism; Valine, leucine and isoleucine degradation; Valine, leucine and isoleucine biosynthesis; Lysine biosynthesis; Lysine degradation; Arginine and proline metabolism; Carbapenem biosynthesis; Histidine metabolism; Tyrosine metabolism; Phenylalanine metabolism; Benzoate degradation; Tryptophan metabolism; Phenylalanine, tyrosine and tryptophan biosynthesis; Novobiocin biosynthesis; Taurine and hypotaurine metabolism; Selenocompound metabolism; Cyanoamino acid metabolism; D-Amino acid metabolism; Glutathione metabolism; Starch and sucrose metabolism; Other types of O-glycan biosynthesis; Mannose type O-glycan biosynthesis; Amino sugar and nucleotide sugar metabolism; Streptomycin biosynthesis; Polyketide sugar unit biosynthesis; Acarbose and validamycin biosynthesis; O-Antigen nucleotide sugar biosynthesis; O-Antigen repeat unit biosynthesis; Exopolysaccharide biosynthesis; Peptidoglycan biosynthesis; Teichoic acid biosynthesis; Glycerolipid metabolism; Inositol phosphate metabolism; Glycerophospholipid metabolism; Arabinogalactan biosynthesis - Mycobacterium; Pyruvate metabolism; Chloroalkane and chloroalkene degradation; Naphthalene degradation; Glyoxylate and dicarboxylate metabolism; Propanoate metabolism; Butanoate metabolism; C5-Branched dibasic acid metabolism; One carbon pool by folate; Methane metabolism; Carbon fixation by Calvin cycle; Other carbon fixation pathways; Thiamine metabolism; Riboflavin metabolism; Vitamin B6 metabolism; Nicotinate and nicotinamide metabolism; Pantothenate and CoA biosynthesis; Biotin metabolism; Lipoic acid metabolism; Folate biosynthesis; Porphyrin metabolism; Terpenoid backbone biosynthesis; Carotenoid biosynthesis; Nitrogen metabolism; Sulfur metabolism; Biosynthesis of various antibiotics; Biosynthesis of siderophore group nonribosomal peptides
